# Metabolic pathways - Calothrix sp. NIES-3974 (part 2 of 6)
KEGG pathway cals01100
Organism: Calothrix sp. NIES-3974 (Prokaryotes > Bacteria > Cyanobacteriota > Calothrix)
Genes are placed on KEGG's reference pathway by orthology. The organism may not use every step.

[Lysine biosynthesis, DAP aminotransferase pathway, aspartate => lysine (module M00527, complete in this genome)]
Step 1: L-Aspartate <=> 4-Phospho-L-aspartate. ATP + L-Aspartate <=> ADP + 4-Phospho-L-aspartate (R00480, EC 2.7.2.4). Catalysed by aspartate kinase: NIES3974_26120.
Step 2: 4-Phospho-L-aspartate <=> L-Aspartate 4-semialdehyde. L-Aspartate 4-semialdehyde + Orthophosphate + NADP+ <=> 4-Phospho-L-aspartate + NADPH + H+ (R02291, EC 1.2.1.11). Catalysed by aspartate-semialdehyde dehydrogenase: NIES3974_48580.
Step 3: L-Aspartate 4-semialdehyde <=> (2S,4S)-4-Hydroxy-2,3,4,5-tetrahydrodipicolinate. L-Aspartate 4-semialdehyde + Pyruvate <=> (2S,4S)-4-Hydroxy-2,3,4,5-tetrahydrodipicolinate + H2O (R10147, EC 4.3.3.7). Catalysed by 4-hydroxy-tetrahydrodipicolinate synthase: NIES3974_48590.
Step 4: (2S,4S)-4-Hydroxy-2,3,4,5-tetrahydrodipicolinate <=> 2,3,4,5-Tetrahydrodipicolinate. 2,3,4,5-Tetrahydrodipicolinate + NAD+ + H2O <=> (2S,4S)-4-Hydroxy-2,3,4,5-tetrahydrodipicolinate + NADH + H+ (R04198, EC 1.17.1.8). Catalysed by 4-hydroxy-tetrahydrodipicolinate reductase: NIES3974_25120. Alternatively: 2,3,4,5-Tetrahydrodipicolinate + NADP+ + H2O <=> (2S,4S)-4-Hydroxy-2,3,4,5-tetrahydrodipicolinate + NADPH + H+ (R04199, EC 1.17.1.8). Catalysed by 4-hydroxy-tetrahydrodipicolinate reductase: NIES3974_25120.
Step 5: 2,3,4,5-Tetrahydrodipicolinate <=> LL-2,6-Diaminoheptanedioate. LL-2,6-Diaminoheptanedioate + 2-Oxoglutarate <=> 2,3,4,5-Tetrahydrodipicolinate + L-Glutamate + H2O (R07613, EC 2.6.1.83). Catalysed by LL-diaminopimelate aminotransferase: NIES3974_37730, NIES3974_46390.
Step 6: LL-2,6-Diaminoheptanedioate <=> meso-2,6-Diaminoheptanedioate (R02735, EC 5.1.1.7). Catalysed by diaminopimelate epimerase: dapF (NIES3974_28850).
Step 7: meso-2,6-Diaminoheptanedioate <=> L-Lysine. meso-2,6-Diaminoheptanedioate <=> L-Lysine + CO2 (R00451, EC 4.1.1.20). Catalysed by diaminopimelate decarboxylase: NIES3974_01480, NIES3974_06710.

[PreQ1 biosynthesis, GTP => 7-Aminomethyl-7-deazaguanine (module M00988, complete in this genome)]
Step 1: GTP <=> Formamidopyrimidine nucleoside triphosphate. GTP + H2O <=> Formamidopyrimidine nucleoside triphosphate (R00428, EC 3.5.4.16). Catalysed by GTP cyclohydrolase IA: folE (NIES3974_21870), NIES3974_39210.
Step 2: Formamidopyrimidine nucleoside triphosphate <=> 2,5-Diaminopyrimidine nucleoside triphosphate. Formamidopyrimidine nucleoside triphosphate + H2O <=> 2,5-Diaminopyrimidine nucleoside triphosphate + Formate (R05046, EC 3.5.4.16). Catalysed by GTP cyclohydrolase IA: folE, NIES3974_39210.
Step 3: 2,5-Diaminopyrimidine nucleoside triphosphate <=> 2,5-Diamino-6-(5'-triphosphoryl-3',4'-trihydroxy-2'-oxopentyl)-amino-4-oxopyrimidine (R05048, EC 3.5.4.16). Catalysed by GTP cyclohydrolase IA: folE, NIES3974_39210.
Step 4: 2,5-Diamino-6-(5'-triphosphoryl-3',4'-trihydroxy-2'-oxopentyl)-amino-4-oxopyrimidine <=> 7,8-Dihydroneopterin 3'-triphosphate. 7,8-Dihydroneopterin 3'-triphosphate + H2O <=> 2,5-Diamino-6-(5'-triphosphoryl-3',4'-trihydroxy-2'-oxopentyl)-amino-4-oxopyrimidine (R04639, EC 3.5.4.16). Catalysed by GTP cyclohydrolase IA: folE, NIES3974_39210.
Step 5: 7,8-Dihydroneopterin 3'-triphosphate <=> 6-Carboxy-5,6,7,8-tetrahydropterin. 7,8-Dihydroneopterin 3'-triphosphate + H2O <=> 6-Carboxy-5,6,7,8-tetrahydropterin + Acetaldehyde + Triphosphate (R09959, EC 4.1.2.50). Catalysed by 6-pyruvoyltetrahydropterin/6-carboxytetrahydropterin synthase: NIES3974_31780.
Step 6: 6-Carboxy-5,6,7,8-tetrahydropterin <=> 7-Carboxy-7-carbaguanine. 6-Carboxy-5,6,7,8-tetrahydropterin <=> 7-Carboxy-7-carbaguanine + Ammonia (R10002, EC 4.3.99.3). Catalysed by 7-carboxy-7-deazaguanine synthase: NIES3974_22400.
Step 7: 7-Carboxy-7-carbaguanine <=> 7-Cyano-7-carbaguanine. 2 ATP + Ammonia + 7-Carboxy-7-carbaguanine <=> 2 AMP + 2 Diphosphate + 7-Cyano-7-carbaguanine (R09978, EC 6.3.4.20). Catalysed by 7-cyano-7-deazaguanine synthase: NIES3974_23230.
Step 8: 7-Cyano-7-carbaguanine <=> 7-Aminomethyl-7-carbaguanine. 7-Aminomethyl-7-carbaguanine + 2 NADP+ <=> 7-Cyano-7-carbaguanine + 2 NADPH + 2 H+ (R07605, EC 1.7.1.13). Catalysed by 7-cyano-7-deazaguanine reductase: NIES3974_25460.

[Citrate cycle, first carbon oxidation, oxaloacetate => 2-oxoglutarate (module M00010, complete in this genome)]
Step 1: Oxaloacetate + Acetyl-CoA <=> Citrate. Citrate + CoA <=> Acetyl-CoA + H2O + Oxaloacetate (R00351, EC 2.3.3.1). Catalysed by citrate synthase: NIES3974_15390.
Step 2: Citrate <=> Isocitrate. Citrate <=> cis-Aconitate + H2O (R01325, EC 4.2.1.3). Catalysed by aconitate hydratase 2 / 2-methylisocitrate dehydratase: NIES3974_13290. Then: Isocitrate <=> cis-Aconitate + H2O (R01900, EC 4.2.1.3). Catalysed by aconitate hydratase 2 / 2-methylisocitrate dehydratase: NIES3974_13290. Alternatively: Citrate <=> Isocitrate (R01324, EC 4.2.1.3). Catalysed by aconitate hydratase 2 / 2-methylisocitrate dehydratase: NIES3974_13290.
Step 3: Isocitrate <=> 2-Oxoglutarate. Isocitrate + NADP+ <=> Oxalosuccinate + NADPH + H+ (R01899, EC 1.1.1.42). Catalysed by isocitrate dehydrogenase: NIES3974_13990. Then: Oxalosuccinate <=> 2-Oxoglutarate + CO2 (R00268, EC 1.1.1.42). Catalysed by isocitrate dehydrogenase: NIES3974_13990. Alternatively: Isocitrate + NADP+ <=> 2-Oxoglutarate + CO2 + NADPH + H+ (R00267, EC 1.1.1.42). Catalysed by isocitrate dehydrogenase: NIES3974_13990.

[UDP-MurNAc biosynthesis, Fru-6P => UDP-MurNAc (module M00995, complete in this genome)]
Step 1: D-Fructose 6-phosphate <=> D-Glucosamine 6-phosphate. L-Glutamine + D-Fructose 6-phosphate <=> L-Glutamate + D-Glucosamine 6-phosphate (R00768, EC 2.6.1.16). Catalysed by glutamine---fructose-6-phosphate transaminase (isomerizing): NIES3974_48610.
Step 2: D-Glucosamine 6-phosphate <=> alpha-D-Glucosamine 1-phosphate. alpha-D-Glucosamine 1-phosphate <=> D-Glucosamine 6-phosphate (R02060, EC 5.4.2.10). Catalysed by phosphoglucosamine mutase: NIES3974_09250.
Step 3: alpha-D-Glucosamine 1-phosphate <=> N-Acetyl-alpha-D-glucosamine 1-phosphate. Acetyl-CoA + alpha-D-Glucosamine 1-phosphate <=> CoA + N-Acetyl-alpha-D-glucosamine 1-phosphate (R05332, EC 2.3.1.157). Catalysed by bifunctional UDP-N-acetylglucosamine pyrophosphorylase / glucosamine-1-phosphate N-acetyltransferase: NIES3974_23400.
Step 4: N-Acetyl-alpha-D-glucosamine 1-phosphate <=> UDP-N-acetyl-alpha-D-glucosamine. UTP + N-Acetyl-alpha-D-glucosamine 1-phosphate <=> Diphosphate + UDP-N-acetyl-alpha-D-glucosamine (R00416, EC 2.7.7.23). Catalysed by bifunctional UDP-N-acetylglucosamine pyrophosphorylase / glucosamine-1-phosphate N-acetyltransferase: NIES3974_23400.
Step 5: UDP-N-acetyl-alpha-D-glucosamine <=> UDP-N-acetyl-3-(1-carboxyvinyl)-D-glucosamine. Phosphoenolpyruvate + UDP-N-acetyl-alpha-D-glucosamine <=> UDP-N-acetyl-3-(1-carboxyvinyl)-D-glucosamine + Orthophosphate (R00660, EC 2.5.1.7). Catalysed by UDP-N-acetylglucosamine 1-carboxyvinyltransferase: NIES3974_15150.
Step 6: UDP-N-acetyl-3-(1-carboxyvinyl)-D-glucosamine <=> UDP-N-acetylmuramate. UDP-N-acetylmuramate + NAD+ <=> UDP-N-acetyl-3-(1-carboxyvinyl)-D-glucosamine + NADH + H+ (R03191, EC 1.3.1.98). Catalysed by UDP-N-acetylmuramate dehydrogenase: NIES3974_37190. Alternatively: UDP-N-acetylmuramate + NADP+ <=> UDP-N-acetyl-3-(1-carboxyvinyl)-D-glucosamine + NADPH + H+ (R03192, EC 1.3.1.98). Catalysed by UDP-N-acetylmuramate dehydrogenase: NIES3974_37190.

[Tryptophan biosynthesis, chorismate => tryptophan (module M00023, complete in this genome)]
Step 1: Chorismate <=> Anthranilate. Chorismate + Ammonia <=> Anthranilate + Pyruvate + H2O (R00985, EC 4.1.3.27). Catalysed by anthranilate synthase component I: NIES3974_00390; anthranilate synthase component II: NIES3974_35100. Alternatively: Chorismate + L-Glutamine <=> Anthranilate + Pyruvate + L-Glutamate (R00986, EC 4.1.3.27). Catalysed by anthranilate synthase component I: NIES3974_00390; anthranilate synthase component II: NIES3974_35100.
Step 2: Anthranilate <=> N-(5-Phospho-D-ribosyl)anthranilate. N-(5-Phospho-D-ribosyl)anthranilate + Diphosphate <=> Anthranilate + 5-Phospho-alpha-D-ribose 1-diphosphate (R01073, EC 2.4.2.18). Catalysed by anthranilate phosphoribosyltransferase: NIES3974_31070.
Step 3: N-(5-Phospho-D-ribosyl)anthranilate <=> 1-(2-Carboxyphenylamino)-1-deoxy-D-ribulose 5-phosphate (R03509, EC 5.3.1.24). Catalysed by phosphoribosylanthranilate isomerase: NIES3974_39220.
Step 4: 1-(2-Carboxyphenylamino)-1-deoxy-D-ribulose 5-phosphate <=> Indoleglycerol phosphate. 1-(2-Carboxyphenylamino)-1-deoxy-D-ribulose 5-phosphate <=> Indoleglycerol phosphate + CO2 + H2O (R03508, EC 4.1.1.48). Catalysed by indole-3-glycerol phosphate synthase: trpC (NIES3974_47050).
Step 5: Indoleglycerol phosphate <=> L-Tryptophan. L-Serine + Indoleglycerol phosphate <=> L-Tryptophan + D-Glyceraldehyde 3-phosphate + H2O (R02722, EC 4.2.1.20). Catalysed by tryptophan synthase alpha chain: trpA (NIES3974_00240); tryptophan synthase beta chain: NIES3974_08300.

[Threonine biosynthesis, aspartate => homoserine => threonine (module M00018, complete in this genome)]
Step 1: L-Aspartate <=> 4-Phospho-L-aspartate. Reaction R00480 (NIES3974_26120), as in step 1 of module M00527.
Step 2: 4-Phospho-L-aspartate <=> L-Aspartate 4-semialdehyde. Reaction R02291 (NIES3974_48580), as in step 2 of module M00527.
Step 3: L-Aspartate 4-semialdehyde <=> L-Homoserine. L-Homoserine + NAD+ <=> L-Aspartate 4-semialdehyde + NADH + H+ (R01773, EC 1.1.1.3). Catalysed by homoserine dehydrogenase: NIES3974_02610. Alternatively: L-Homoserine + NADP+ <=> L-Aspartate 4-semialdehyde + NADPH + H+ (R01775, EC 1.1.1.3). Catalysed by homoserine dehydrogenase: NIES3974_02610.
Step 4: L-Homoserine <=> O-Phospho-L-homoserine. ATP + L-Homoserine <=> ADP + O-Phospho-L-homoserine (R01771, EC 2.7.1.39). Catalysed by homoserine kinase: NIES3974_11280.
Step 5: O-Phospho-L-homoserine <=> L-Threonine. O-Phospho-L-homoserine + H2O <=> L-Threonine + Orthophosphate (R01466, EC 4.2.3.1). Catalysed by threonine synthase: NIES3974_15460, thrC (NIES3974_21440).

[Lycopene biosynthesis, geranylgeranyl-PP => lycopene (module M00097, complete in this genome)]
Step 1: Geranylgeranyl diphosphate <=> Prephytoene diphosphate. 2 Geranylgeranyl diphosphate <=> Diphosphate + Prephytoene diphosphate (R02065, EC 2.5.1.32). Catalysed by 15-cis-phytoene synthase: pys (NIES3974_43260).
Step 2: Prephytoene diphosphate <=> 15-cis-Phytoene. Prephytoene diphosphate <=> Diphosphate + 15-cis-Phytoene (R04218, EC 2.5.1.32). Catalysed by 15-cis-phytoene synthase: pys.
Step 3: 15-cis-Phytoene <=> 15,9'-dicis-Phytofluene. Reaction R09653. No gene is listed for this step.
Step 4: 15,9'-dicis-Phytofluene <=> 9,15,9'-tricis-zeta-Carotene. Reaction R09654. No gene is listed for this step.
Step 5: 9,15,9'-tricis-zeta-Carotene <=> 9,9'-dicis-zeta-Carotene. Reaction R09655. No gene is listed for this step.
Step 6: 9,9'-dicis-zeta-Carotene <=> 7,9,9'-tricis-Neurosporene. Reaction R09656. No gene is listed for this step.
Step 7: 7,9,9'-tricis-Neurosporene <=> 7,9,7',9'-tetracis-Lycopene. Reaction R09658. No gene is listed for this step.
Step 8: 7,9,7',9'-tetracis-Lycopene <=> Lycopene. Reaction R07512. No gene is listed for this step.
Step 9: From the product of step 2: 15-cis-Phytoene <=> all-trans-Phytofluene. 15-cis-Phytoene + Acceptor <=> all-trans-Phytofluene + Reduced acceptor (R09692, EC 1.3.99.28, 1.3.99.29, 1.3.99.31). Catalysed by phytoene desaturase: pds (NIES3974_00320).
Step 10: all-trans-Phytofluene <=> all-trans-zeta-Carotene. all-trans-Phytofluene + Acceptor <=> all-trans-zeta-Carotene + Reduced acceptor (R04787, EC 1.3.99.28, 1.3.99.29, 1.3.99.31). Catalysed by phytoene desaturase: pds.
Step 11: all-trans-zeta-Carotene <=> all-trans-Neurosporene. all-trans-zeta-Carotene + Reduced acceptor + Oxygen <=> all-trans-Neurosporene + 2 H2O + Acceptor (R04798, EC 1.3.99.26, 1.3.99.28, 1.3.99.31). Catalysed by phytoene desaturase: pds.
Step 12: all-trans-Neurosporene <=> Lycopene. all-trans-Neurosporene + Reduced acceptor + Oxygen <=> Lycopene + Acceptor + 2 H2O (R04800, EC 1.3.99.26, 1.3.99.31). Catalysed by phytoene desaturase: pds.

[Ornithine-ammonia cycle (module M00978, complete in this genome)]
Step 1: Ammonia <=> L-Glutamine. ATP + L-Glutamate + Ammonia <=> ADP + Orthophosphate + L-Glutamine (R00253, EC 6.3.1.2). Catalysed by glutamine synthetase: NIES3974_29200.
Step 2: L-Glutamine <=> Carbamoyl phosphate. 2 ATP + L-Glutamine + HCO3- + H2O <=> 2 ADP + Orthophosphate + L-Glutamate + Carbamoyl phosphate (R00575, EC 6.3.5.5). Catalysed by carbamoyl-phosphate synthase large subunit: carB (NIES3974_48070); carbamoyl-phosphate synthase small subunit: NIES3974_31050.
Step 3: Carbamoyl phosphate <=> L-Citrulline. Carbamoyl phosphate + L-Ornithine <=> Orthophosphate + L-Citrulline (R01398, EC 2.1.3.3). Catalysed by ornithine carbamoyltransferase: NIES3974_03800.
Step 4: L-Citrulline <=> N-(L-Arginino)succinate. ATP + L-Citrulline + L-Aspartate <=> AMP + Diphosphate + N-(L-Arginino)succinate (R01954, EC 6.3.4.5). Catalysed by argininosuccinate synthase: NIES3974_44350.
Step 5: N-(L-Arginino)succinate <=> L-Arginine. N-(L-Arginino)succinate <=> Fumarate + L-Arginine (R01086, EC 4.3.2.1). Catalysed by argininosuccinate lyase: NIES3974_36580.
Step 6: L-Arginine <=> CO2 + Ammonia. L-Arginine + 2 H2O <=> L-Ornithine + CO2 + 2 Ammonia (R13308, EC 3.5.3.27). Catalysed by arginine dihydrolase / ornithine cyclodeaminase: NIES3974_41170.

[Ornithine biosynthesis, glutamate => ornithine (module M00028, complete in this genome)]
Step 1: L-Glutamate <=> N-Acetyl-L-glutamate. Acetyl-CoA + L-Glutamate <=> CoA + N-Acetyl-L-glutamate (R00259, EC 2.3.1.1). Catalysed by amino-acid N-acetyltransferase: NIES3974_24250, NIES3974_47870; glutamate N-acetyltransferase / amino-acid N-acetyltransferase: NIES3974_19360.
Step 2: N-Acetyl-L-glutamate <=> N-Acetyl-L-glutamate 5-phosphate. ATP + N-Acetyl-L-glutamate <=> ADP + N-Acetyl-L-glutamate 5-phosphate (R02649, EC 2.7.2.8). Catalysed by acetylglutamate kinase: argB (NIES3974_13690).
Step 3: N-Acetyl-L-glutamate 5-phosphate <=> N-Acetyl-L-glutamate 5-semialdehyde. N-Acetyl-L-glutamate 5-semialdehyde + Orthophosphate + NADP+ <=> N-Acetyl-L-glutamate 5-phosphate + NADPH + H+ (R03443, EC 1.2.1.38). Catalysed by N-acetyl-gamma-glutamyl-phosphate reductase: NIES3974_31640.
Step 4: N-Acetyl-L-glutamate 5-semialdehyde <=> N-Acetylornithine. N-Acetylornithine + 2-Oxoglutarate <=> N-Acetyl-L-glutamate 5-semialdehyde + L-Glutamate (R02283, EC 2.6.1.11). Catalysed by acetylornithine/N-succinyldiaminopimelate aminotransferase: argD (NIES3974_40060).
Step 5: N-Acetylornithine <=> L-Ornithine. N-Acetylornithine + L-Glutamate <=> L-Ornithine + N-Acetyl-L-glutamate (R02282, EC 2.3.1.35). Catalysed by glutamate N-acetyltransferase / amino-acid N-acetyltransferase: NIES3974_19360.

[Guanine ribonucleotide biosynthesis, IMP => GDP,GTP (module M00050, complete in this genome)]
Step 1: IMP <=> Xanthosine 5'-phosphate. IMP + NAD+ + H2O <=> Xanthosine 5'-phosphate + NADH + H+ (R01130, EC 1.1.1.205). Catalysed by IMP dehydrogenase: NIES3974_35840.
Step 2: Xanthosine 5'-phosphate <=> GMP. ATP + Xanthosine 5'-phosphate + Ammonia <=> AMP + Diphosphate + GMP (R01230, EC 6.3.5.2). Catalysed by GMP synthase (glutamine-hydrolysing): NIES3974_09180. Alternatively: ATP + Xanthosine 5'-phosphate + L-Glutamine + H2O <=> AMP + Diphosphate + GMP + L-Glutamate (R01231, EC 6.3.5.2). Catalysed by GMP synthase (glutamine-hydrolysing): NIES3974_09180.
Step 3: GMP <=> GDP. ATP + GMP <=> ADP + GDP (R00332, EC 2.7.4.8). Catalysed by guanylate kinase: gmk (NIES3974_12510).
Step 4: GDP <=> GTP. ATP + GDP <=> ADP + GTP (R00330, EC 2.7.4.6). Catalysed by nucleoside-diphosphate kinase: NIES3974_20840.

[Pyrimidine ribonucleotide biosynthesis, UMP => UDP/UTP,CDP/CTP (module M00052, complete in this genome)]
Step 1: UMP <=> UDP. ATP + UMP <=> ADP + UDP (R00158, EC 2.7.4.22). Catalysed by uridylate kinase: NIES3974_25870.
Step 2: UDP <=> UTP. ATP + UDP <=> ADP + UTP (R00156, EC 2.7.4.6). Catalysed by nucleoside-diphosphate kinase: NIES3974_20840.
Step 3: UTP <=> CTP. ATP + UTP + Ammonia <=> ADP + Orthophosphate + CTP (R00571, EC 6.3.4.2). Catalysed by CTP synthase: NIES3974_21930. Alternatively: ATP + UTP + L-Glutamine + H2O <=> ADP + Orthophosphate + CTP + L-Glutamate (R00573, EC 6.3.4.2). Catalysed by CTP synthase: NIES3974_21930.
Step 4: CTP <=> CDP. ATP + CDP <=> ADP + CTP (R00570, EC 2.7.4.6). Catalysed by nucleoside-diphosphate kinase: NIES3974_20840.

[NAD biosynthesis, aspartate => quinolinate => NAD (module M00115, complete in this genome)]
Step 1: L-Aspartate <=> Iminoaspartate. L-Aspartate + Oxygen <=> Iminoaspartate + Hydrogen peroxide (R00481, EC 1.4.3.16). Catalysed by L-aspartate oxidase: NIES3974_01140.
Step 2: Iminoaspartate <=> Quinolinate. Quinolinate + 2 H2O + Orthophosphate <=> Iminoaspartate + Glycerone phosphate (R04292, EC 2.5.1.72). Catalysed by quinolinate synthase: NIES3974_25840.
Step 3: Quinolinate <=> Nicotinate D-ribonucleotide. Nicotinate D-ribonucleotide + Diphosphate + CO2 <=> Quinolinate + 5-Phospho-alpha-D-ribose 1-diphosphate (R03348, EC 2.4.2.19). Catalysed by nicotinate-nucleotide pyrophosphorylase (carboxylating): NIES3974_18250.
Step 4: Nicotinate D-ribonucleotide <=> Deamino-NAD+. ATP + Nicotinate D-ribonucleotide <=> Diphosphate + Deamino-NAD+ (R03005, EC 2.7.7.18). Catalysed by nicotinate-nucleotide adenylyltransferase: nadD (NIES3974_20990).
Step 5: Deamino-NAD+ <=> NAD+. ATP + Deamino-NAD+ + L-Glutamine + H2O <=> AMP + Diphosphate + NAD+ + L-Glutamate (R00257, EC 6.3.5.1). Catalysed by NAD+ synthase (glutamine-hydrolysing): NIES3974_20970.

[Coenzyme A biosynthesis, pantothenate => CoA (module M00120, complete in this genome)]
Step 1: Pantothenate <=> D-4'-Phosphopantothenate. ATP + Pantothenate <=> ADP + D-4'-Phosphopantothenate (R03018, EC 2.7.1.33). Catalysed by type III pantothenate kinase: NIES3974_26070.
Step 2: D-4'-Phosphopantothenate <=> (R)-4'-Phosphopantothenoyl-L-cysteine. CTP + D-4'-Phosphopantothenate + L-Cysteine <=> CMP + Diphosphate + (R)-4'-Phosphopantothenoyl-L-cysteine (R04231, EC 6.3.2.5). Catalysed by phosphopantothenoylcysteine decarboxylase / phosphopantothenate---cysteine ligase: NIES3974_20190.
Step 3: (R)-4'-Phosphopantothenoyl-L-cysteine <=> Pantetheine 4'-phosphate. (R)-4'-Phosphopantothenoyl-L-cysteine <=> Pantetheine 4'-phosphate + CO2 (R03269, EC 4.1.1.36). Catalysed by phosphopantothenoylcysteine decarboxylase / phosphopantothenate---cysteine ligase: NIES3974_20190.
Step 4: Pantetheine 4'-phosphate <=> Dephospho-CoA. ATP + Pantetheine 4'-phosphate <=> Diphosphate + Dephospho-CoA (R03035, EC 2.7.7.3). Catalysed by pantetheine-phosphate adenylyltransferase: NIES3974_08200.
Step 5: Dephospho-CoA <=> CoA. ATP + Dephospho-CoA <=> ADP + CoA (R00130, EC 2.7.1.24). Catalysed by dephospho-CoA kinase: NIES3974_31820.

[Molybdenum cofactor biosynthesis, GTP => molybdenum cofactor (module M00880, complete in this genome)]
Step 1: GTP <=> (8S)-3',8-Cyclo-7,8-dihydroguanosine 5'-triphosphate. GTP + S-Adenosyl-L-methionine + Reduced acceptor <=> (8S)-3',8-Cyclo-7,8-dihydroguanosine 5'-triphosphate + 5'-Deoxyadenosine + L-Methionine + Acceptor (R09394, EC 4.1.99.22). Catalysed by GTP 3',8-cyclase: NIES3974_07920.
Step 2: (8S)-3',8-Cyclo-7,8-dihydroguanosine 5'-triphosphate <=> Precursor Z. (8S)-3',8-Cyclo-7,8-dihydroguanosine 5'-triphosphate + H2O <=> Precursor Z + Diphosphate (R11372, EC 4.6.1.17). Catalysed by cyclic pyranopterin monophosphate synthase: NIES3974_48280.
Step 3: Precursor Z <=> Molybdopterin. Precursor Z + 2 Thiocarboxy-[sulfur-carrier protein] <=> Molybdopterin + 2 Sulfur-carrier protein (R09395, EC 2.8.1.12). Catalysed by molybdopterin synthase catalytic subunit: moaE (NIES3974_22800).
Step 4: Molybdopterin <=> Adenylated molybdopterin. ATP + Molybdopterin <=> Diphosphate + Adenylated molybdopterin (R09726, EC 2.7.7.75). Catalysed by molybdopterin adenylyltransferase: NIES3974_21760.
Step 5: Adenylated molybdopterin <=> Molybdoenzyme molybdenum cofactor. Adenylated molybdopterin + Molybdate <=> Molybdoenzyme molybdenum cofactor + AMP + H2O (R09735, EC 2.10.1.1). Catalysed by molybdopterin molybdotransferase: NIES3974_43510.

[Biotin biosynthesis, BioU pathway, pimeloyl-ACP/CoA => biotin (module M00950, complete in this genome)]
Step 1: Pimeloyl-[acyl-carrier protein] <=> 8-Amino-7-oxononanoate. Pimeloyl-[acyl-carrier protein] + L-Alanine <=> 8-Amino-7-oxononanoate + Acyl-carrier protein + CO2 (R10124, EC 2.3.1.47). Catalysed by 8-amino-7-oxononanoate synthase: NIES3974_36760.
Step 2: New starting compound: Pimeloyl-CoA <=> 8-Amino-7-oxononanoate. Pimeloyl-CoA + L-Alanine <=> 8-Amino-7-oxononanoate + CoA + CO2 (R03210, EC 2.3.1.47). Catalysed by 8-amino-7-oxononanoate synthase: NIES3974_36760.
Step 3: 8-Amino-7-oxononanoate <=> 8-Amino-7-(carboxyamino)nonanoate. 8-Amino-7-oxononanoate + Protein lysine + CO2 <=> 8-Amino-7-(carboxyamino)nonanoate + [Protein]-(S)-2-amino-6-oxohexanoate (R12935, EC 2.6.1.121). Catalysed by 8-amino-7-oxononanoate carboxylating dehydrogenase: NIES3974_43750.
Step 4: 8-Amino-7-(carboxyamino)nonanoate <=> Dethiobiotin. 8-Amino-7-(carboxyamino)nonanoate + ATP <=> Dethiobiotin + ADP + Orthophosphate (R12934, EC 6.3.3.3). Catalysed by dethiobiotin synthetase: NIES3974_05600.
Step 5: Dethiobiotin <=> Biotin. Dethiobiotin + Sulfur donor + 2 S-Adenosyl-L-methionine + 2 e- + 2 H+ <=> Biotin + 2 L-Methionine + 2 5'-Deoxyadenosine (R01078, EC 2.8.1.6). Catalysed by biotin synthase: NIES3974_05280.

[Adenine ribonucleotide biosynthesis, IMP => ADP,ATP (module M00049, complete in this genome)]
Step 1: IMP <=> N6-(1,2-Dicarboxyethyl)-AMP. GTP + IMP + L-Aspartate <=> GDP + Orthophosphate + N6-(1,2-Dicarboxyethyl)-AMP (R01135, EC 6.3.4.4). Catalysed by adenylosuccinate synthase: NIES3974_18760.
Step 2: N6-(1,2-Dicarboxyethyl)-AMP <=> AMP. N6-(1,2-Dicarboxyethyl)-AMP <=> Fumarate + AMP (R01083, EC 4.3.2.2). Catalysed by adenylosuccinate lyase: NIES3974_09340.
Step 3: AMP <=> ADP. ATP + AMP <=> 2 ADP (R00127, EC 2.7.4.3). Catalysed by adenylate kinase: NIES3974_06310, NIES3974_16350.
Step 4: ADP <=> ATP. ATP + NDP <=> ADP + Nucleoside triphosphate (R00331, EC 2.7.4.6). Catalysed by nucleoside-diphosphate kinase: NIES3974_20840.

[UDP-Glc biosynthesis, Glc => UDP-Glc (module M00549, complete in this genome)]
Step 1: alpha-D-Glucose <=> alpha-D-Glucose 6-phosphate. Reaction R01786 (NIES3974_12790, NIES3974_21910), as in step 1 of module M00001. Alternatively: Reaction R02189 (NIES3974_12630), as in step 1 of module M00001.
Step 2: alpha-D-Glucose 6-phosphate <=> D-Glucose 1-phosphate. D-Glucose 1-phosphate <=> alpha-D-Glucose 6-phosphate (R00959, EC 5.4.2.2). Catalysed by phosphoglucomutase: NIES3974_20360.
Step 3: D-Glucose 1-phosphate <=> UDP-glucose. UTP + D-Glucose 1-phosphate <=> Diphosphate + UDP-glucose (R00289, EC 2.7.7.9). Catalysed by UTP--glucose-1-phosphate uridylyltransferase: NIES3974_02440.

[Glycine cleavage system (module M00621, complete in this genome)]
Step 1: Glycine + Lipoylprotein <=> [Protein]-S8-aminomethyldihydrolipoyllysine + CO2 (R03425, EC 1.4.4.2). Catalysed by glycine cleavage system P protein (glycine dehydrogenase): NIES3974_40940.
Step 2: [Protein]-S8-aminomethyldihydrolipoyllysine + Tetrahydrofolate <=> Dihydrolipoylprotein + 5,10-Methylenetetrahydrofolate + Ammonia (R04125, EC 2.1.2.10). Catalysed by glycine cleavage system T protein (aminomethyltransferase): NIES3974_46460.
Step 3: Dihydrolipoylprotein <=> Lipoylprotein. Dihydrolipoylprotein + NAD+ <=> Lipoylprotein + NADH + H+ (R03815, EC 1.8.1.4). Catalysed by dihydrolipoyl dehydrogenase: NIES3974_47060.
Step 4: From the substrate of step 2: Glycine + Tetrahydrofolate <=> Ammonia + 5,10-Methylenetetrahydrofolate. Glycine + Tetrahydrofolate + NAD+ <=> 5,10-Methylenetetrahydrofolate + Ammonia + CO2 + NADH + H+ (R01221, EC 1.4.1.27). Catalysed by glycine cleavage system P protein (glycine dehydrogenase): NIES3974_40940; dihydrolipoyl dehydrogenase: NIES3974_47060; glycine cleavage system T protein (aminomethyltransferase): NIES3974_46460; glycine cleavage system H protein: NIES3974_46450.

[Leucine biosynthesis, 2-oxoisovalerate => 2-oxoisocaproate (module M00432, complete in this genome)]
Step 1: 3-Methyl-2-oxobutanoic acid + Acetyl-CoA <=> alpha-Isopropylmalate. alpha-Isopropylmalate + CoA <=> Acetyl-CoA + 3-Methyl-2-oxobutanoic acid + H2O (R01213, EC 2.3.3.13). Catalysed by 2-isopropylmalate synthase: NIES3974_40510.
Step 2: alpha-Isopropylmalate => (2R,3S)-3-Isopropylmalate. alpha-Isopropylmalate <=> 2-Isopropylmaleate + H2O (R03968, EC 4.2.1.33). Catalysed by 3-isopropylmalate/(R)-2-methylmalate dehydratase large subunit: leuC (NIES3974_28090); 3-isopropylmalate/(R)-2-methylmalate dehydratase small subunit: NIES3974_12090. Then: (2R,3S)-3-Isopropylmalate <=> 2-Isopropylmaleate + H2O (R04001, EC 4.2.1.33). Catalysed by 3-isopropylmalate/(R)-2-methylmalate dehydratase large subunit: leuC; 3-isopropylmalate/(R)-2-methylmalate dehydratase small subunit: NIES3974_12090.
Step 3: (2R,3S)-3-Isopropylmalate <=> 4-Methyl-2-oxopentanoate. (2R,3S)-3-Isopropylmalate + NAD+ <=> (2S)-2-Isopropyl-3-oxosuccinate + NADH + H+ (R04426, EC 1.1.1.85). Catalysed by 3-isopropylmalate dehydrogenase: NIES3974_26510. Then: 4-Methyl-2-oxopentanoate + CO2 <=> (2S)-2-Isopropyl-3-oxosuccinate (R01652). Non-enzymatic.

[Fatty acid biosynthesis, initiation (module M00082, complete in this genome)]
Step 1: Acetyl-CoA <=> Malonyl-CoA. ATP + Acetyl-CoA + HCO3- <=> ADP + Orthophosphate + Malonyl-CoA (R00742, EC 6.4.1.2). Catalysed by acetyl-CoA carboxylase, biotin carboxylase subunit: accC (NIES3974_11880); acetyl-CoA carboxylase carboxyl transferase subunit alpha: NIES3974_39190; acetyl-CoA carboxylase carboxyl transferase subunit beta: NIES3974_26550; acetyl-CoA carboxylase biotin carboxyl carrier protein: NIES3974_47330.
Step 2: Malonyl-CoA <=> Malonyl-[acyl-carrier protein]. Malonyl-CoA + Acyl-carrier protein <=> CoA + Malonyl-[acyl-carrier protein] (R01626, EC 2.3.1.39). Catalysed by [acyl-carrier-protein] S-malonyltransferase: NIES3974_48420.
Step 3: From the substrate of step 1: Acetyl-CoA <=> Acetyl-[acyl-carrier protein]. Reaction R01624. No gene is listed for this step.
Step 4: Acetyl-[acyl-carrier protein] + Malonyl-[acyl-carrier protein] <=> Acetoacetyl-[acp]. Reaction R04355 (NIES3974_11710, NIES3974_26290), as in step 1 of module M00083.
* Alternative to steps 3-4: Acetyl-CoA + Malonyl-[acyl-carrier protein] <=> Acetoacetyl-[acp]. Acetyl-CoA + Malonyl-[acyl-carrier protein] <=> Acetoacetyl-[acp] + CoA + CO2 (R10707, EC 2.3.1.180). Catalysed by 3-oxoacyl-[acyl-carrier-protein] synthase III: NIES3974_40350, NIES3974_48430.

[Pyruvate oxidation, pyruvate => acetyl-CoA (module M00307, complete in this genome)]
Step 1: Pyruvate + Thiamin diphosphate => 2-(alpha-Hydroxyethyl)thiamine diphosphate. Pyruvate + Thiamin diphosphate <=> 2-(alpha-Hydroxyethyl)thiamine diphosphate + CO2 (R00014, EC 1.2.4.1, 2.2.1.6). Catalysed by pyruvate dehydrogenase E1 component subunit alpha: NIES3974_23520; pyruvate dehydrogenase E1 component subunit beta: NIES3974_27140; acetolactate synthase I/II/III large subunit: NIES3974_31630, NIES3974_40990; acetolactate synthase I/III small subunit: NIES3974_35600.
Step 2: 2-(alpha-Hydroxyethyl)thiamine diphosphate + Enzyme N6-(lipoyl)lysine <=> [Dihydrolipoyllysine-residue acetyltransferase] S-acetyldihydrolipoyllysine + Thiamin diphosphate (R03270, EC 1.2.4.1). Catalysed by pyruvate dehydrogenase E1 component subunit alpha: NIES3974_23520; pyruvate dehydrogenase E1 component subunit beta: NIES3974_27140.
Step 3: [Dihydrolipoyllysine-residue acetyltransferase] S-acetyldihydrolipoyllysine => Acetyl-CoA + Enzyme N6-(dihydrolipoyl)lysine. Acetyl-CoA + Enzyme N6-(dihydrolipoyl)lysine <=> CoA + [Dihydrolipoyllysine-residue acetyltransferase] S-acetyldihydrolipoyllysine (R02569, EC 2.3.1.12). Catalysed by pyruvate dehydrogenase E2 component (dihydrolipoyllysine-residue acetyltransferase): NIES3974_10040.
* Alternative to steps 1-3: Pyruvate <=> Acetyl-CoA. Pyruvate + CoA + NAD+ <=> Acetyl-CoA + CO2 + NADH + H+ (R00209, EC 1.2.1.104). Catalysed by pyruvate dehydrogenase E1 component subunit alpha: NIES3974_23520; pyruvate dehydrogenase E1 component subunit beta: NIES3974_27140; dihydrolipoyl dehydrogenase: NIES3974_47060; pyruvate dehydrogenase E2 component (dihydrolipoyllysine-residue acetyltransferase): NIES3974_10040. Alternatively: 2 Reduced ferredoxin + Acetyl-CoA + CO2 + 2 H+ <=> 2 Oxidized ferredoxin + Pyruvate + CoA (R01196, EC 1.2.7.1). Catalysed by pyruvate-ferredoxin/flavodoxin oxidoreductase: NIES3974_41690. Alternatively: Pyruvate + CoA + Oxidized flavodoxin <=> Acetyl-CoA + CO2 + Reduced flavodoxin (R10866, EC 1.2.8.1). Catalysed by pyruvate-ferredoxin/flavodoxin oxidoreductase: NIES3974_41690.
Step 4: Enzyme N6-(dihydrolipoyl)lysine <=> Enzyme N6-(lipoyl)lysine. Enzyme N6-(dihydrolipoyl)lysine + NAD+ <=> Enzyme N6-(lipoyl)lysine + NADH + H+ (R07618, EC 1.8.1.4). Catalysed by dihydrolipoyl dehydrogenase: NIES3974_47060.

[dTDP-L-Rha biosynthesis, Glc-1P => dTDP-L-Rha (module M00793, complete in this genome)]
Step 1: D-Glucose 1-phosphate <=> dTDP-glucose. dTTP + D-Glucose 1-phosphate <=> Diphosphate + dTDP-glucose (R02328, EC 2.7.7.24). Catalysed by glucose-1-phosphate thymidylyltransferase: NIES3974_15140, rfbA (NIES3974_25040).
Step 2: dTDP-glucose <=> dTDP-4-oxo-6-deoxy-D-glucose. dTDP-glucose <=> dTDP-4-oxo-6-deoxy-D-glucose + H2O (R06513, EC 4.2.1.46). Catalysed by dTDP-glucose 4,6-dehydratase: NIES3974_15040.
Step 3: dTDP-4-oxo-6-deoxy-D-glucose <=> dTDP-4-dehydro-beta-L-rhamnose (R06514, EC 5.1.3.13). Catalysed by dTDP-4-dehydrorhamnose 3,5-epimerase: NIES3974_38830, NIES3974_43030.
Step 4: dTDP-4-dehydro-beta-L-rhamnose <=> dTDP-L-rhamnose. dTDP-L-rhamnose + NADP+ <=> dTDP-4-dehydro-beta-L-rhamnose + NADPH + H+ (R02777, EC 1.1.1.133). Catalysed by dTDP-4-dehydrorhamnose reductase: NIES3974_07520, NIES3974_19080.

[Glycogen biosynthesis, glucose-1P => glycogen/starch (module M00854, complete in this genome)]
Step 1: D-Glucose 1-phosphate <=> UDP-glucose. Reaction R00289 (NIES3974_02440), as in step 3 of module M00549.
Step 2: UDP-glucose <=> Amylose. Reaction R00292. No gene is listed for this step.
Step 3: From the substrate of step 1: D-Glucose 1-phosphate <=> ADP-glucose. ATP + D-Glucose 1-phosphate <=> Diphosphate + ADP-glucose (R00948, EC 2.7.7.27). Catalysed by glucose-1-phosphate adenylyltransferase: NIES3974_23870.
Step 4: ADP-glucose <=> Amylose. ADP-glucose + Amylose <=> ADP + Amylose (R02421, EC 2.4.1.21). Catalysed by starch synthase: NIES3974_03020, glgA (NIES3974_14330).
Step 5: Amylose <=> Starch (R02110, EC 2.4.1.18). Catalysed by 1,4-alpha-glucan branching enzyme: NIES3974_14340; 1,4-alpha-glucan branching enzyme: NIES3974_21740.

[Lipoic acid biosynthesis, plants and bacteria, octanoyl-ACP => dihydrolipoyl-E2/H (module M00881, complete in this genome)]
Step 1: Octanoyl-[acp] <=> [Lipoyl-carrier protein E2]-N6-octanoyl-L-lysine. Octanoyl-[acp] + Lipoyl-carrier protein E2 <=> [Lipoyl-carrier protein E2]-N6-octanoyl-L-lysine + Acyl-carrier protein (R12427, EC 2.3.1.181). Catalysed by lipoyl(octanoyl) transferase: NIES3974_31670.
Step 2: [Lipoyl-carrier protein E2]-N6-octanoyl-L-lysine <=> Enzyme N6-(dihydrolipoyl)lysine. [Lipoyl-carrier protein E2]-N6-octanoyl-L-lysine + [Fe-S] cluster scaffold protein carrying a [4Fe-4S]2+ cluster + 2 S-Adenosyl-L-methionine + 2 Reduced [2Fe-2S] ferredoxin + 8 H+ <=> Enzyme N6-(dihydrolipoyl)lysine + [Fe-S] cluster scaffold protein + 2 Hydrogen sulfide + 4 Fe2+ + 2 L-Methionine + 2 5'-Deoxyadenosine + 2 Oxidized [2Fe-2S] ferredoxin (R12423, EC 2.8.1.8). Catalysed by lipoyl synthase: NIES3974_27880, NIES3974_29280.
Step 3: From the substrate of step 1: Octanoyl-[acp] <=> [Glycine cleavage system H]-N6-octanoyl-L-lysine. Octanoyl-[acp] + Glycine cleavage system H <=> [Glycine cleavage system H]-N6-octanoyl-L-lysine + Acyl-carrier protein (R12428, EC 2.3.1.181). Catalysed by lipoyl(octanoyl) transferase: NIES3974_31670.
Step 4: [Glycine cleavage system H]-N6-octanoyl-L-lysine <=> Dihydrolipoylprotein. [Glycine cleavage system H]-N6-octanoyl-L-lysine + [Fe-S] cluster scaffold protein carrying a [4Fe-4S]2+ cluster + 2 S-Adenosyl-L-methionine + 2 Reduced [2Fe-2S] ferredoxin + 8 H+ <=> Dihydrolipoylprotein + [Fe-S] cluster scaffold protein + 2 Hydrogen sulfide + 4 Fe2+ + 2 L-Methionine + 2 5'-Deoxyadenosine + 2 Oxidized [2Fe-2S] ferredoxin (R12424, EC 2.8.1.8). Catalysed by lipoyl synthase: NIES3974_27880, NIES3974_29280.

[Zeaxanthin biosynthesis, lycopene => beta-carotene => zeaxanthin (module M01045, complete in this genome)]
Step 1: Lycopene <=> gamma-Carotene (R05341, EC 5.5.1.19). Catalysed by lycopene cyclase CruA: NIES3974_21330; lycopene cyclase CruP: NIES3974_38950.
Step 2: gamma-Carotene <=> beta-Carotene (R03824, EC 5.5.1.19). Catalysed by lycopene cyclase CruA: NIES3974_21330; lycopene cyclase CruP: NIES3974_38950.
Step 3: beta-Carotene => beta-Cryptoxanthin. beta-Carotene + 2 Reduced ferredoxin + H+ + Oxygen <=> beta-Cryptoxanthin + 2 Oxidized ferredoxin + H2O (R07558, EC 1.14.13.-). Catalysed by beta-carotene hydroxylase: NIES3974_15100.
Step 4: beta-Cryptoxanthin => Zeaxanthin. beta-Cryptoxanthin + 2 Reduced ferredoxin + H+ + Oxygen <=> Zeaxanthin + 2 Oxidized ferredoxin + H2O (R07559, EC 1.14.13.-). Catalysed by beta-carotene hydroxylase: NIES3974_15100.

[C10-C20 isoprenoid biosynthesis, bacteria (module M00364, complete in this genome)]
Step 1: Dimethylallyl diphosphate + Isopentenyl diphosphate <=> Geranyl diphosphate. Dimethylallyl diphosphate + Isopentenyl diphosphate <=> Diphosphate + Geranyl diphosphate (R01658, EC 2.5.1.1). Catalysed by geranylgeranyl diphosphate synthase, type II: NIES3974_15560.
Step 2: Geranyl diphosphate + Isopentenyl diphosphate <=> trans,trans-Farnesyl diphosphate. Geranyl diphosphate + Isopentenyl diphosphate <=> Diphosphate + trans,trans-Farnesyl diphosphate (R02003, EC 2.5.1.10). Catalysed by geranylgeranyl diphosphate synthase, type II: NIES3974_15560.
Step 3: trans,trans-Farnesyl diphosphate + Isopentenyl diphosphate <=> Geranylgeranyl diphosphate. trans,trans-Farnesyl diphosphate + Isopentenyl diphosphate <=> Diphosphate + Geranylgeranyl diphosphate (R02061, EC 2.5.1.29). Catalysed by geranylgeranyl diphosphate synthase, type II: NIES3974_15560.

[Proline biosynthesis, glutamate => proline (module M00015, complete in this genome)]
Step 1: L-Glutamate <=> L-Glutamyl 5-phosphate. ATP + L-Glutamate <=> ADP + L-Glutamyl 5-phosphate (R00239, EC 2.7.2.11). Catalysed by glutamate 5-kinase: NIES3974_27540.
Step 2: L-Glutamyl 5-phosphate <=> L-Glutamate 5-semialdehyde. L-Glutamate 5-semialdehyde + Orthophosphate + NADP+ <=> L-Glutamyl 5-phosphate + NADPH + H+ (R03313, EC 1.2.1.41). Catalysed by glutamate-5-semialdehyde dehydrogenase: NIES3974_19850, NIES3974_24280.
Step 3: L-Glutamate 5-semialdehyde <=> (S)-1-Pyrroline-5-carboxylate. L-Glutamate 5-semialdehyde <=> (S)-1-Pyrroline-5-carboxylate + H2O (R03314). Non-enzymatic.
Step 4: (S)-1-Pyrroline-5-carboxylate <=> L-Proline. L-Proline + NADP+ <=> (S)-1-Pyrroline-5-carboxylate + NADPH + H+ (R01251, EC 1.5.1.2). Catalysed by pyrroline-5-carboxylate reductase: NIES3974_35330.

[Acylglycerol degradation (module M00098, complete in this genome)]
Step 1: Triacylglycerol <=> 1,2-Diacyl-sn-glycerol. Triacylglycerol + H2O <=> 1,2-Diacyl-sn-glycerol + Fatty acid (R02250, EC 3.1.1.3). Catalysed by triacylglycerol lipase: NIES3974_02160.
Step 2: 1,2-Diacyl-sn-glycerol <=> 1-Acylglycerol. 1,2-Diacyl-sn-glycerol + H2O <=> 1-Acylglycerol + Fatty acid (R02687, EC 3.1.1.3). Catalysed by triacylglycerol lipase: NIES3974_02160.
Step 3: 1-Acylglycerol <=> Glycerol. 1-Acylglycerol + H2O <=> Glycerol + Fatty acid (R01351, EC 3.1.1.23). Catalysed by acylglycerol lipase: NIES3974_24560.

[GDP-Man biosynthesis, Fru-6P => GDP-Man (module M01000, complete in this genome)]
Step 1: D-Fructose 6-phosphate <=> D-Mannose 6-phosphate. D-Mannose 6-phosphate <=> D-Fructose 6-phosphate (R00772, EC 5.3.1.8). Catalysed by mannose-6-phosphate isomerase: NIES3974_34070.
Step 2: D-Mannose 6-phosphate <=> D-Mannose 1-phosphate (R01818, EC 5.4.2.8). Catalysed by mannose-1-phosphate guanylyltransferase / phosphomannomutase: NIES3974_39870.
